One subsystem of Path2Models BMID000000140229, a genome-scale metabolic model of Corynebacterium diphtheriae (strain VA01): 16 reactions and 17 genes.
The model assigns no subsystems; reactions are grouped by the KEGG pathway of their KEGG reaction, so a group may be only a fragment of its pathway. Arrows are two-way because the pipeline did not curate directions.

1. alpha-D-Glucose 1-phosphate 1,6-phosphomutase, EC 5.4.2.10, 5.4.2.2, 5.4.2.5, 5.4.2.6, 5.4.2.8
   alpha-D-glucose 6-phosphate(2-) <=> alpha-D-glucose 1-phosphate(2-)  (intracellular)
   Genes: CDVA01_1729 or MetaCyc_GHYD_1777_MONOMER
   KEGG R00959

2. UTP:alpha-D-glucose-1-phosphate uridylyltransferase, EC 2.7.7.9
   H(+) + diphosphate(3-) + UDP-D-glucose(2-) <=> H(+) + UTP (3-) + alpha-D-glucose 1-phosphate(2-)  (intracellular)
   Genes: CDVA01_0741 or MetaCyc_GHYD_764_MONOMER
   KEGG R00289

3. UDP-glucose:alpha-D-galactose-1-phosphate uridylyltransferase, EC 2.7.7.12
   alpha-D-galactose 1-phosphate(2-) + UDP-D-glucose(2-) <=> alpha-D-glucose 1-phosphate(2-) + UDP-alpha-D-galactose  (intracellular)
   Genes: CDVA01_0885 or MetaCyc_GHYD_910_MONOMER
   KEGG R00955

4. UDP-glucose 4-epimerase, EC 5.1.3.2
   UDP-D-glucose(2-) <=> UDP-alpha-D-galactose  (intracellular)
   Genes: CDVA01_1299 or MetaCyc_GHYD_1338_MONOMER
   KEGG R00291

5. UTP:alpha-D-galactose-1-phosphate uridylyltransferase, EC 2.7.7.10
   H(+) + diphosphate(3-) + UDP-alpha-D-galactose <=> H(+) + UTP (3-) + alpha-D-galactose 1-phosphate(2-)  (intracellular)
   Genes: CDVA01_0885 or MetaCyc_GHYD_910_MONOMER
   KEGG R00502

6. ATP:D-galactose 1-phosphotransferase, EC 2.7.1.6
   H(+) + alpha-D-galactose 1-phosphate(2-) + ADP <=> ATP + D-galactopyranose  (intracellular)
   Genes: CDVA01_0886 or CDVA01_1533
   KEGG R01092

7. UTP:D-Tagatose 6-phosphate 1-phosphotransferase, EC 2.7.1.11
   2 H(+) + D-tagatose 1,6-bisphosphate + UDP <=> UTP (3-) + D-tagatofuranose 6-phosphate(2-)  (intracellular)
   Genes: CDVA01_0961
   KEGG R03238

8. ATP:D-tagatose-6-phosphate 1-phosphotransferase, EC 2.7.1.11, 2.7.1.144, 2.7.1.145, 2.7.1.56
   H(+) + D-tagatose 1,6-bisphosphate + ADP <=> ATP + D-tagatofuranose 6-phosphate(2-)  (intracellular)
   Genes: CDVA01_0961
   KEGG R03236

9. CTP:D-Tagatose 6-phosphate 1-phosphotransferase, EC 2.7.1.11
   2 H(+) + D-tagatose 1,6-bisphosphate + CDP <=> CTP(3-) + D-tagatofuranose 6-phosphate(2-)  (intracellular)
   Genes: CDVA01_0961
   KEGG R03237

10. ITP:D-Tagatose 6-phosphate 1-phosphotransferase, EC 2.7.1.11
   2 H(+) + D-tagatose 1,6-bisphosphate + IDP <=> ITP(3-) + D-tagatofuranose 6-phosphate(2-)  (intracellular)
   Genes: CDVA01_0961
   KEGG R03239

11. UDP-D-galactopyranose furanomutase, EC 5.4.99.9
   UDP-alpha-D-galactose <=> UDP-alpha-D-galactofuranose  (intracellular)
   Genes: MetaCyc_GHYD_2075_MONOMER
   KEGG R00505

12. ATP:alpha-D-glucose 6-phosphotransferase, EC 2.7.1.1, 2.7.1.2
   H(+) + alpha-D-glucose 6-phosphate(2-) + ADP <=> ATP + alpha-D-glucose  (intracellular)
   Genes: CDVA01_0404 or CDVA01_1492 or CDVA01_1289
   KEGG R01786

13. alpha-D-Glucose 6-phosphate phosphohydrolase, EC 3.1.3.9
   H2O + alpha-D-glucose 6-phosphate(2-) <=> phosphate + alpha-D-glucose  (intracellular)
   Genes: CDVA01_0404 or CDVA01_1289 or CDVA01_1492
   KEGG R01788

14. Stachyose fructohydrolase, EC 3.2.1.26
   stachyose + H2O <=> beta-D-fructofuranose + manninotriose  (intracellular)
   Genes: CDVA01_0860
   KEGG R03635, R06101

15. sucrose glucohydrolase, EC 3.2.1.10, 3.2.1.20, 3.2.1.26, 3.2.1.48
   sucrose + H2O <=> beta-D-fructofuranose + D-glucopyranose  (intracellular)
   Genes: CDVA01_0418
   KEGG R00801, R06087

16. Raffinose fructohydrolase, EC 3.2.1.26
   H2O + raffinose <=> melibiose + beta-D-fructofuranose  (intracellular)
   Genes: CDVA01_0860
   KEGG R02410, R06100

Genes: CDVA01_1729, MetaCyc_GHYD_1777_MONOMER, CDVA01_0404, CDVA01_1492, CDVA01_1289, CDVA01_0741, MetaCyc_GHYD_764_MONOMER, CDVA01_0961, CDVA01_0860, CDVA01_0418, CDVA01_1299, MetaCyc_GHYD_1338_MONOMER, CDVA01_0885, MetaCyc_GHYD_910_MONOMER, CDVA01_0886, CDVA01_1533, MetaCyc_GHYD_2075_MONOMER

Subsystem: Galactose metabolism